Model Exported from COBRA Toolbox (emilpaulitz/PCM): fatty acid synthesis
Organism: Arabidopsis thaliana
47 reactions and 70 genes.

1. A-CoA carboxylase (ACoAC_h), EC 6.4.1.2
   Adenosine 5-triphosphate + [FA0705] CoA 2:0 [Acetyl coenzyme A] + Bicarbonate => Adenosine 5-diphosphate + Orthophosphate + H+, proton + [FA0705] CoA 3:1;O2 [Malonyl-Coenzyme A]  (chloroplast)

2. enoyl-(acyl carrier protein) reductase (ENR_NADH_h1), EC 1.3.1.9
   NADH + H+, proton + [FA0706] 4:1(2E)-acp [But-2-enoyl-(acyl-carrier-protein)] => NAD+ + [FA0706] 4:0-acp [Butyryl-(acyl-carrier-protein)]  (chloroplast)
   Genes: CFC21_065494 or CFC21_071232 or CFC21_077217 or CFC21_103706 or CFC21_109999 or lcl_CM022223.1_prot_KAF7058430.1_2161 or lcl_CM022229.1_prot_KAF7096888.1_4589 or lcl_CM022230.1_prot_KAF7102600.1_3440 or lcl_CM022231.1_prot_KAF7109797.1_4422

3. ketoacyl-(ACP) synthase I (KASI_h1), EC 2.3.1.41
   H+, proton + Malonyl-acyl-carrier-protein + [FA0706] 4:0-acp [Butyryl-(acyl-carrier-protein)] => CO2, carbon dioxide + holo-[acyl-carrier-protein] + [FA0706] 6:1;O-acp [3-Oxohexanoyl-(acyl-carrier-protein)]  (chloroplast)
   Genes: CFC21_015682 or CFC21_015683 or CFC21_017505 or CFC21_022101 or CFC21_023914 or CFC21_028363 or CFC21_028364 or CFC21_030230 or CFC21_096605 or CFC21_101604 or CFC21_101609 or CFC21_108018 or lcl_CM022229.1_prot_KAF7094284.1_1890 or lcl_CM022230.1_prot_KAF7100045.1_799 or lcl_CM022230.1_prot_KAF7100051.1_805 or lcl_CM022231.1_prot_KAF7107387.1_1936
   Evidence: PMID 21081696

4. malonyl-CoA:[acyl-carrier-protein] S-malonyltransferase (R01626), EC 2.3.1.39, 2.3.1.85, 2.3.1.86, 2.3.1.-
   [FA0705] CoA 3:1;O2 [Malonyl-Coenzyme A] + holo-[acyl-carrier-protein] <=> CoA + Malonyl-acyl-carrier-protein  (chloroplast)
   Genes: lcl_CM022220.1_prot_KAF7042299.1_1399 or lcl_CM022221.1_prot_KAF7049324.1_2490 or lcl_CM022222.1_prot_KAF7054208.1_2513

5. ketoacyl-(ACP) synthase I (KASI_h2), EC 2.3.1.41
   H+, proton + Malonyl-acyl-carrier-protein + [FA0706] 6:0-acp [Hexanoyl-(acyl-carrier-protein)] => CO2, carbon dioxide + holo-[acyl-carrier-protein] + [FA0706] 8:1;O-acp [3-Oxooctanoyl-(acyl-carrier-protein)]  (chloroplast)
   Genes: CFC21_015682 or CFC21_015683 or CFC21_017505 or CFC21_022101 or CFC21_023914 or CFC21_028363 or CFC21_028364 or CFC21_030230 or CFC21_096605 or CFC21_101604 or CFC21_101609 or CFC21_108018 or lcl_CM022229.1_prot_KAF7094284.1_1890 or lcl_CM022230.1_prot_KAF7100045.1_799 or lcl_CM022230.1_prot_KAF7100051.1_805 or lcl_CM022231.1_prot_KAF7107387.1_1936
   Evidence: PMID 21081696

6. decanoyl-[acyl-carrier protein] hydrolase (R08158), EC 3.1.2.21
   H2O, water + [FA0706] 10:0-acp [Decanoyl-(acyl-carrier-protein)] <=> H+, proton + holo-[acyl-carrier-protein] + Decanoic acid  (chloroplast)
   Genes: Q39473

7. enoyl-(acyl carrier protein) reductase (ENR_NADH_h2), EC 1.3.1.9
   NADH + H+, proton + [FA0706] 6:1(2E)-acp [trans-Hex-2-enoyl-(acyl-carrier-protein)] => NAD+ + [FA0706] 6:0-acp [Hexanoyl-(acyl-carrier-protein)]  (chloroplast)
   Genes: CFC21_065494 or CFC21_071232 or CFC21_077217 or CFC21_103706 or CFC21_109999 or lcl_CM022223.1_prot_KAF7058430.1_2161 or lcl_CM022229.1_prot_KAF7096888.1_4589 or lcl_CM022230.1_prot_KAF7102600.1_3440 or lcl_CM022231.1_prot_KAF7109797.1_4422

8. enoyl-(acyl carrier protein) reductase (ENR_NADH_h3), EC 1.3.1.9
   NADH + H+, proton + [FA0706] 8:1(2E)-acp [trans-Oct-2-enoyl-(acyl-carrier-protein)] => NAD+ + [FA0706] 8:0-acp [Octanoyl-(acyl-carrier-protein)]  (chloroplast)
   Genes: CFC21_065494 or CFC21_071232 or CFC21_077217 or CFC21_103706 or CFC21_109999 or lcl_CM022223.1_prot_KAF7058430.1_2161 or lcl_CM022229.1_prot_KAF7096888.1_4589 or lcl_CM022230.1_prot_KAF7102600.1_3440 or lcl_CM022231.1_prot_KAF7109797.1_4422

9. ketoacyl-(ACP) synthase I (KASI_h3), EC 2.3.1.41
   H+, proton + Malonyl-acyl-carrier-protein + [FA0706] 8:0-acp [Octanoyl-(acyl-carrier-protein)] => CO2, carbon dioxide + holo-[acyl-carrier-protein] + [FA0706] 10:1;O-acp [3-Oxodecanoyl-(acyl-carrier-protein)]  (chloroplast)
   Genes: CFC21_015682 or CFC21_015683 or CFC21_017505 or CFC21_022101 or CFC21_023914 or CFC21_028363 or CFC21_028364 or CFC21_030230 or CFC21_096605 or CFC21_101604 or CFC21_101609 or CFC21_108018 or lcl_CM022229.1_prot_KAF7094284.1_1890 or lcl_CM022230.1_prot_KAF7100045.1_799 or lcl_CM022230.1_prot_KAF7100051.1_805 or lcl_CM022231.1_prot_KAF7107387.1_1936
   Evidence: PMID 21081696

10. dodecanoyl-[acyl-carrier-protein] hydrolase (R04014), EC 3.1.2.21
   H2O, water + [FA0706] 12:0-acp [Lauroyl-(acyl-carrier-protein)] <=> H+, proton + holo-[acyl-carrier-protein] + Dodecanoic acid  (chloroplast)
   Genes: FaTA [At3g25110] or AT4G13050 [At4g13050]

11. enoyl-(acyl carrier protein) reductase (ENR_NADH_h4), EC 1.3.1.9
   NADH + H+, proton + [FA0706] 10:1(2E)-acp [10:1(2E)-acp [trans-Dec-2-enoyl-(acyl-carrier-protein)]] => NAD+ + [FA0706] 10:0-acp [Decanoyl-(acyl-carrier-protein)]  (chloroplast)
   Genes: CFC21_065494 or CFC21_071232 or CFC21_077217 or CFC21_103706 or CFC21_109999 or lcl_CM022223.1_prot_KAF7058430.1_2161 or lcl_CM022229.1_prot_KAF7096888.1_4589 or lcl_CM022230.1_prot_KAF7102600.1_3440 or lcl_CM022231.1_prot_KAF7109797.1_4422

12. ketoacyl-(ACP) synthase I (KASI_h4), EC 2.3.1.41
   H+, proton + Malonyl-acyl-carrier-protein + [FA0706] 10:0-acp [Decanoyl-(acyl-carrier-protein)] => CO2, carbon dioxide + holo-[acyl-carrier-protein] + [FA0706] 12:1;O-acp [3-Oxododecanoyl-(acyl-carrier-protein)]  (chloroplast)
   Genes: CFC21_015682 or CFC21_015683 or CFC21_017505 or CFC21_022101 or CFC21_023914 or CFC21_028363 or CFC21_028364 or CFC21_030230 or CFC21_096605 or CFC21_101604 or CFC21_101609 or CFC21_108018 or lcl_CM022229.1_prot_KAF7094284.1_1890 or lcl_CM022230.1_prot_KAF7100045.1_799 or lcl_CM022230.1_prot_KAF7100051.1_805 or lcl_CM022231.1_prot_KAF7107387.1_1936
   Evidence: PMID 21081696

13. octanoyl-[acyl-carrier protein] hydrolase (R08157), EC 3.1.2.21
   H2O, water + [FA0706] 8:0-acp [Octanoyl-(acyl-carrier-protein)] <=> holo-[acyl-carrier-protein] + Octanoic acid  (chloroplast)
   Genes: Q39473

14. 3-oxoacyl-(acyl-carrier-protein) reductase (KAR_h5), EC 1.1.1.100
   NADPH + H+, proton + [FA0706] 12:1;O-acp [3-Oxododecanoyl-(acyl-carrier-protein)] => NADP+ + [FA0706] 12:0;O-acp [(R)-3-Hydroxydodecanoyl-(acyl-carrier-protein)]  (chloroplast)
   Genes: CFC21_000926 or CFC21_010528 or CFC21_023553 or CFC21_029878 or CFC21_033586 or CFC21_039345 or CFC21_068771 or CFC21_074298 or CFC21_080338 or CFC21_099378

15. 3-hydroxyacyl-(acyl-carrier-protein) dehydratase (HAD_h5), EC 4.2.1.59
   [FA0706] 12:0;O-acp [(R)-3-Hydroxydodecanoyl-(acyl-carrier-protein)] => H2O, water + [FA0706] 12:1(2E)-acp [trans-Dodec-2-enoyl-(acyl-carrier-protein)]  (chloroplast)
   Genes: CFC21_018180 or CFC21_024606 or CFC21_030925 or lcl_CM022214.1_prot_KAF7002739.1_4742 or lcl_CM022215.1_prot_KAF7010153.1_4990 or lcl_CM022216.1_prot_KAF7017489.1_4850
   Evidence: PMID 19101548

16. tetradecanoyl-[acyl-carrier protein] hydrolase (R08159), EC 3.1.2.14
   H2O, water + [FA0706] 14:0-acp [Tetradecanoyl-(acyl-carrier-protein)] => holo-[acyl-carrier-protein] + Tetradecanoic acid  (chloroplast)
   Genes: FaTA [At3g25110] or AT4G13050 [At4g13050]
   Note: Imported from aragem model, gpr from Uniprot

17. enoyl-(acyl carrier protein) reductase (ENR_NADH_h5), EC 1.3.1.9
   NADH + H+, proton + [FA0706] 12:1(2E)-acp [trans-Dodec-2-enoyl-(acyl-carrier-protein)] => NAD+ + [FA0706] 12:0-acp [Lauroyl-(acyl-carrier-protein)]  (chloroplast)
   Genes: CFC21_065494 or CFC21_071232 or CFC21_077217 or CFC21_103706 or CFC21_109999 or lcl_CM022223.1_prot_KAF7058430.1_2161 or lcl_CM022229.1_prot_KAF7096888.1_4589 or lcl_CM022230.1_prot_KAF7102600.1_3440 or lcl_CM022231.1_prot_KAF7109797.1_4422

18. ketoacyl-(ACP) synthase I (KASI_h5), EC 2.3.1.41
   H+, proton + Malonyl-acyl-carrier-protein + [FA0706] 12:0-acp [Lauroyl-(acyl-carrier-protein)] => CO2, carbon dioxide + holo-[acyl-carrier-protein] + [FA0706] 14:1;O-acp [3-Oxotetradecanoyl-(acyl-carrier-protein)]  (chloroplast)
   Genes: CFC21_015682 or CFC21_015683 or CFC21_017505 or CFC21_022101 or CFC21_023914 or CFC21_028363 or CFC21_028364 or CFC21_030230 or CFC21_096605 or CFC21_101604 or CFC21_101609 or CFC21_108018 or lcl_CM022229.1_prot_KAF7094284.1_1890 or lcl_CM022230.1_prot_KAF7100045.1_799 or lcl_CM022230.1_prot_KAF7100051.1_805 or lcl_CM022231.1_prot_KAF7107387.1_1936
   Evidence: PMID 21081696

19. 3-oxoacyl-(acyl-carrier-protein) reductase (KAR_h6), EC 1.1.1.100
   NADPH + H+, proton + [FA0706] 14:1;O-acp [3-Oxotetradecanoyl-(acyl-carrier-protein)] => NADP+ + [FA0706] 14:0;O-acp [(3R)-3-Hydroxytetradecanoyl-(acyl-carrier-protein)]  (chloroplast)
   Genes: CFC21_000926 or CFC21_010528 or CFC21_023553 or CFC21_029878 or CFC21_033586 or CFC21_039345 or CFC21_068771 or CFC21_074298 or CFC21_080338 or CFC21_099378

20. 3-hydroxyacyl-(acyl-carrier-protein) dehydratase (HAD_h6), EC 4.2.1.59
   [FA0706] 14:0;O-acp [(3R)-3-Hydroxytetradecanoyl-(acyl-carrier-protein)] => H2O, water + [FA0706] 14:1(2E)-acp [trans-Tetradec-2-enoyl-(acyl-carrier-protein)]  (chloroplast)
   Genes: CFC21_018180 or CFC21_024606 or CFC21_030925 or lcl_CM022214.1_prot_KAF7002739.1_4742 or lcl_CM022215.1_prot_KAF7010153.1_4990 or lcl_CM022216.1_prot_KAF7017489.1_4850
   Evidence: PMID 19101548

21. enoyl-(acyl carrier protein) reductase (ENR_NADH_h6), EC 1.3.1.9
   NADH + H+, proton + [FA0706] 14:1(2E)-acp [trans-Tetradec-2-enoyl-(acyl-carrier-protein)] => NAD+ + [FA0706] 14:0-acp [Tetradecanoyl-(acyl-carrier-protein)]  (chloroplast)
   Genes: CFC21_065494 or CFC21_071232 or CFC21_077217 or CFC21_103706 or CFC21_109999 or lcl_CM022223.1_prot_KAF7058430.1_2161 or lcl_CM022229.1_prot_KAF7096888.1_4589 or lcl_CM022230.1_prot_KAF7102600.1_3440 or lcl_CM022231.1_prot_KAF7109797.1_4422

22. ketoacyl-(ACP) synthase I (KASI_h6), EC 2.3.1.41
   H+, proton + Malonyl-acyl-carrier-protein + [FA0706] 14:0-acp [Tetradecanoyl-(acyl-carrier-protein)] => CO2, carbon dioxide + holo-[acyl-carrier-protein] + [FA0706] 16:1;O-acp [3-Oxohexadecanoyl-(acyl-carrier-protein)]  (chloroplast)
   Genes: CFC21_015682 or CFC21_015683 or CFC21_017505 or CFC21_022101 or CFC21_023914 or CFC21_028363 or CFC21_028364 or CFC21_030230 or CFC21_096605 or CFC21_101604 or CFC21_101609 or CFC21_108018 or lcl_CM022229.1_prot_KAF7094284.1_1890 or lcl_CM022230.1_prot_KAF7100045.1_799 or lcl_CM022230.1_prot_KAF7100051.1_805 or lcl_CM022231.1_prot_KAF7107387.1_1936
   Evidence: PMID 21081696

23. 3-oxoacyl-(acyl-carrier-protein) reductase (KAR_h7), EC 1.1.1.100
   NADPH + H+, proton + [FA0706] 16:1;O-acp [3-Oxohexadecanoyl-(acyl-carrier-protein)] => NADP+ + [FA0706] 16:0;O-acp [(3R)-3-Hydroxypalmitoyl-(acyl-carrier-protein)]  (chloroplast)
   Genes: CFC21_000926 or CFC21_010528 or CFC21_023553 or CFC21_029878 or CFC21_033586 or CFC21_039345 or CFC21_068771 or CFC21_074298 or CFC21_080338 or CFC21_099378

24. 3-hydroxyacyl-(acyl-carrier-protein) dehydratase (HAD_h7), EC 4.2.1.59
   [FA0706] 16:0;O-acp [(3R)-3-Hydroxypalmitoyl-(acyl-carrier-protein)] => H2O, water + [FA0706] 16:1(2E)-acp [trans-Hexadec-2-enoyl-(acyl-carrier-protein)]  (chloroplast)
   Genes: CFC21_018180 or CFC21_024606 or CFC21_030925 or lcl_CM022214.1_prot_KAF7002739.1_4742 or lcl_CM022215.1_prot_KAF7010153.1_4990 or lcl_CM022216.1_prot_KAF7017489.1_4850
   Evidence: PMID 19101548

25. enoyl-(acyl carrier protein) reductase (ENR_NADH_h7), EC 1.3.1.9
   NADH + H+, proton + [FA0706] 16:1(2E)-acp [trans-Hexadec-2-enoyl-(acyl-carrier-protein)] => NAD+ + [FA0706] 16:0-acp [Hexadecanoyl-[acyl-carrier-protein]]  (chloroplast)
   Genes: CFC21_065494 or CFC21_071232 or CFC21_077217 or CFC21_103706 or CFC21_109999 or lcl_CM022223.1_prot_KAF7058430.1_2161 or lcl_CM022229.1_prot_KAF7096888.1_4589 or lcl_CM022230.1_prot_KAF7102600.1_3440 or lcl_CM022231.1_prot_KAF7109797.1_4422

26. ketoacyl-(ACP) synthase II (KASII_h), EC 2.3.1.179
   H+, proton + Malonyl-acyl-carrier-protein + [FA0706] 16:0-acp [Hexadecanoyl-[acyl-carrier-protein]] => CO2, carbon dioxide + holo-[acyl-carrier-protein] + [FA0706] 18:1;O-acp [3-Oxostearoyl-(acyl-carrier-protein)]  (chloroplast)
   Genes: CFC21_015682 or CFC21_015683 or CFC21_028363 or CFC21_028364 or CFC21_030230 or CFC21_096605 or CFC21_101604 or CFC21_101609 or CFC21_108018

27. 3-oxoacyl-(acyl-carrier-protein) reductase (KAR_h8), EC 1.1.1.100
   NADPH + H+, proton + [FA0706] 18:1;O-acp [3-Oxostearoyl-(acyl-carrier-protein)] => NADP+ + [FA0706] 18:0;O-acp [(R)-3-Hydroxyoctadecanoyl-(acyl-carrier-protein)]  (chloroplast)
   Genes: CFC21_000926 or CFC21_010528 or CFC21_023553 or CFC21_029878 or CFC21_033586 or CFC21_039345 or CFC21_068771 or CFC21_074298 or CFC21_080338 or CFC21_099378

28. 3-hydroxyacyl-(acyl-carrier-protein) dehydratase (HAD_h8), EC 4.2.1.59
   [FA0706] 18:0;O-acp [(R)-3-Hydroxyoctadecanoyl-(acyl-carrier-protein)] => H2O, water + [FA0706] 18:1(2E)-acp [trans-Octadec-2-enoyl-(acyl-carrier-protein)]  (chloroplast)
   Genes: CFC21_018180 or CFC21_024606 or CFC21_030925 or lcl_CM022214.1_prot_KAF7002739.1_4742 or lcl_CM022215.1_prot_KAF7010153.1_4990 or lcl_CM022216.1_prot_KAF7017489.1_4850
   Evidence: PMID 19101548

29. enoyl-(acyl carrier protein) reductase (ENR_NADH_h8), EC 1.3.1.9
   NADH + H+, proton + [FA0706] 18:1(2E)-acp [trans-Octadec-2-enoyl-(acyl-carrier-protein)] => NAD+ + [FA0706] 18:0-acp [Stearoyl-(acyl-carrier-protein)]  (chloroplast)
   Genes: CFC21_065494 or CFC21_071232 or CFC21_077217 or CFC21_103706 or CFC21_109999 or lcl_CM022223.1_prot_KAF7058430.1_2161 or lcl_CM022229.1_prot_KAF7096888.1_4589 or lcl_CM022230.1_prot_KAF7102600.1_3440 or lcl_CM022231.1_prot_KAF7109797.1_4422

30. stearoyl-(acyl-carrier-protein) 9-desaturase (SAD_h), EC 1.14.19.2
   O2, oxygen + 2 H+, proton + 2 Reduced ferredoxin + [FA0706] 18:0-acp [Stearoyl-(acyl-carrier-protein)] => 2 H2O, water + 2 Oxidized ferredoxin + [FA0706] 18:1(9Z)-acp [Oleoyl-(acyl-carrier-protein)]  (chloroplast)
   Genes: CFC21_017159 or CFC21_023573 or CFC21_029891 or CFC21_037392 or CFC21_043543 or CFC21_049238 or CFC21_049420 or lcl_CM022214.1_prot_KAF7001496.1_3463 or lcl_CM022214.1_prot_KAF7001497.1_3462 or lcl_CM022215.1_prot_KAF7008928.1_3714 or lcl_CM022216.1_prot_KAF7016232.1_3564 or lcl_CM022216.1_prot_KAF7016233.1_3563 or lcl_CM022217.1_prot_KAF7025417.1_5579 or lcl_CM022217.1_prot_KAF7025418.1_5578 or lcl_CM022217.1_prot_KAF7025419.1_5580 or lcl_CM022218.1_prot_KAF7032366.1_5957 or lcl_CM022218.1_prot_KAF7032367.1_5956 or lcl_CM022219.1_prot_KAF7039421.1_5508
   Evidence: PMID 17072561

31. 3-oxoacyl-(acyl-carrier-protein) reductase (KAR_h1), EC 1.1.1.100
   NADPH + H+, proton + [FA0706] 4:0-acp [Acetoacetyl-(acyl-carrier-protein)] => NADP+ + [FA0706] 4:0;3OH-acp [(3R)-3-Hydroxybutanoyl-(acyl-carrier-protein)]  (chloroplast)
   Genes: CFC21_000926 or CFC21_010528 or CFC21_023553 or CFC21_029878 or CFC21_033586 or CFC21_039345 or CFC21_068771 or CFC21_074298 or CFC21_080338 or CFC21_099378

32. 3-hydroxyacyl-(acyl-carrier-protein) dehydratase (HAD_h1), EC 4.2.1.59
   [FA0706] 4:0;3OH-acp [(3R)-3-Hydroxybutanoyl-(acyl-carrier-protein)] => H2O, water + [FA0706] 4:1(2E)-acp [But-2-enoyl-(acyl-carrier-protein)]  (chloroplast)
   Genes: CFC21_018180 or CFC21_024606 or CFC21_030925 or lcl_CM022214.1_prot_KAF7002739.1_4742 or lcl_CM022215.1_prot_KAF7010153.1_4990 or lcl_CM022216.1_prot_KAF7017489.1_4850
   Evidence: PMID 19101548

33. 3-oxoacyl-(acyl-carrier-protein) reductase (KAR_h2), EC 1.1.1.100
   NADPH + H+, proton + [FA0706] 6:1;O-acp [3-Oxohexanoyl-(acyl-carrier-protein)] => NADP+ + [FA0706] 6:0;O-acp [(R)-3-Hydroxyhexanoyl-(acyl-carrier-protein)]  (chloroplast)
   Genes: CFC21_000926 or CFC21_010528 or CFC21_023553 or CFC21_029878 or CFC21_033586 or CFC21_039345 or CFC21_068771 or CFC21_074298 or CFC21_080338 or CFC21_099378

34. 3-hydroxyacyl-(acyl-carrier-protein) dehydratase (HAD_h2), EC 4.2.1.59
   [FA0706] 6:0;O-acp [(R)-3-Hydroxyhexanoyl-(acyl-carrier-protein)] => H2O, water + [FA0706] 6:1(2E)-acp [trans-Hex-2-enoyl-(acyl-carrier-protein)]  (chloroplast)
   Genes: CFC21_018180 or CFC21_024606 or CFC21_030925 or lcl_CM022214.1_prot_KAF7002739.1_4742 or lcl_CM022215.1_prot_KAF7010153.1_4990 or lcl_CM022216.1_prot_KAF7017489.1_4850
   Evidence: PMID 19101548

35. 3-oxoacyl-(acyl-carrier-protein) reductase (KAR_h3), EC 1.1.1.100
   NADPH + H+, proton + [FA0706] 8:1;O-acp [3-Oxooctanoyl-(acyl-carrier-protein)] => NADP+ + [FA0706] 8:1;O-acp [(3R)-3-Hydroxyoctanoyl-(acyl-carrier-protein)]  (chloroplast)
   Genes: CFC21_000926 or CFC21_010528 or CFC21_023553 or CFC21_029878 or CFC21_033586 or CFC21_039345 or CFC21_068771 or CFC21_074298 or CFC21_080338 or CFC21_099378

36. 3-hydroxyacyl-(acyl-carrier-protein) dehydratase (HAD_h3), EC 4.2.1.59
   [FA0706] 8:1;O-acp [(3R)-3-Hydroxyoctanoyl-(acyl-carrier-protein)] => H2O, water + [FA0706] 8:1(2E)-acp [trans-Oct-2-enoyl-(acyl-carrier-protein)]  (chloroplast)
   Genes: CFC21_018180 or CFC21_024606 or CFC21_030925 or lcl_CM022214.1_prot_KAF7002739.1_4742 or lcl_CM022215.1_prot_KAF7010153.1_4990 or lcl_CM022216.1_prot_KAF7017489.1_4850
   Evidence: PMID 19101548

37. 3-oxoacyl-(acyl-carrier-protein) reductase (KAR_h4), EC 1.1.1.100
   NADPH + H+, proton + [FA0706] 10:1;O-acp [3-Oxodecanoyl-(acyl-carrier-protein)] => NADP+ + [FA0706] 10:0;O-acp [(R)-3-Hydroxydecanoyl-(acyl-carrier-protein)]  (chloroplast)
   Genes: CFC21_000926 or CFC21_010528 or CFC21_023553 or CFC21_029878 or CFC21_033586 or CFC21_039345 or CFC21_068771 or CFC21_074298 or CFC21_080338 or CFC21_099378

38. 3-hydroxyacyl-(acyl-carrier-protein) dehydratase (HAD_h4), EC 4.2.1.59
   [FA0706] 10:0;O-acp [(R)-3-Hydroxydecanoyl-(acyl-carrier-protein)] => H2O, water + [FA0706] 10:1(2E)-acp [10:1(2E)-acp [trans-Dec-2-enoyl-(acyl-carrier-protein)]]  (chloroplast)
   Genes: CFC21_018180 or CFC21_024606 or CFC21_030925 or lcl_CM022214.1_prot_KAF7002739.1_4742 or lcl_CM022215.1_prot_KAF7010153.1_4990 or lcl_CM022216.1_prot_KAF7017489.1_4850
   Evidence: PMID 19101548

39. ketoacyl-(ACP) synthase III (KASIII_h), EC 2.3.1.180
   [FA0705] CoA 2:0 [Acetyl coenzyme A] + H+, proton + Malonyl-acyl-carrier-protein => CoA + CO2, carbon dioxide + [FA0706] 4:0-acp [Acetoacetyl-(acyl-carrier-protein)]  (chloroplast)
   Genes: CFC21_019648 or CFC21_026073 or CFC21_032354
   Evidence: PMID 20547590

40. long chain fatty acyl-CoA synthetase (LACS_h1), EC 6.2.1.3
   Adenosine 5-triphosphate [chloroplast] + CoA [chloroplast] + [FA0101] FA 16:0 [outerChloroplastEnvelopeMembrane] => Diphosphate, Pyrophosphate [chloroplast] + Adenosine 5-monophosphate [chloroplast] + [FA0705] CoA 16:0 [Palmitoyl-CoA] [outerChloroplastEnvelopeMembrane]
   Genes: CFC21_074968 or CFC21_080947

41. long chain fatty acyl-CoA synthetase (LACS_h2), EC 6.2.1.3
   Adenosine 5-triphosphate [chloroplast] + CoA [chloroplast] + [FA0101] FA 18:0 [outerChloroplastEnvelopeMembrane] => Diphosphate, Pyrophosphate [chloroplast] + Adenosine 5-monophosphate [chloroplast] + [FA0705] CoA 18:0 [Stearoyl-CoA] [outerChloroplastEnvelopeMembrane]
   Genes: CFC21_074968 or CFC21_080947

42. long chain fatty acyl-CoA synthetase (LACS_h3), EC 6.2.1.3
   Adenosine 5-triphosphate [chloroplast] + CoA [chloroplast] + [FA0101] FA 18:1(9Z) [outerChloroplastEnvelopeMembrane] => Diphosphate, Pyrophosphate [chloroplast] + Adenosine 5-monophosphate [chloroplast] + [FA0705] CoA 18:1(9Z) [Oleoyl-CoA] [outerChloroplastEnvelopeMembrane]
   Genes: CFC21_074968 or CFC21_080947

43. long chain fatty acyl-CoA synthetase (LACS_h4), EC 6.2.1.3
   Adenosine 5-triphosphate [chloroplast] + CoA [chloroplast] + [FA0101] FA 16:1(7Z) [chloroplastMembrane] => Diphosphate, Pyrophosphate [chloroplast] + Adenosine 5-monophosphate [chloroplast] + [FA0705] CoA 16:1(7Z) [cis-hexadec-7-enoyl-CoA] [chloroplastMembrane]
   Genes: CFC21_074968 or CFC21_080947

44. long chain fatty acyl-CoA synthetase (LACS_h5), EC 6.2.1.3
   Adenosine 5-triphosphate [chloroplast] + CoA [chloroplast] + [FA0101] FA 16:2(7Z,10Z) [chloroplastMembrane] => Diphosphate, Pyrophosphate [chloroplast] + Adenosine 5-monophosphate [chloroplast] + [FA0705] CoA 16:2(7Z,10Z) [(7Z,10Z)-Hexadecadienoyl-CoA] [chloroplastMembrane]
   Genes: CFC21_074968 or CFC21_080947

45. long chain fatty acyl-CoA synthetase (LACS_h6), EC 6.2.1.3
   Adenosine 5-triphosphate [chloroplast] + CoA [chloroplast] + [FA0101] FA 16:3(7Z,10Z,13Z) [chloroplastMembrane] => Diphosphate, Pyrophosphate [chloroplast] + Adenosine 5-monophosphate [chloroplast] + [FA0705] CoA 16:3(7Z,10Z,13Z) [(7Z,10Z,13Z)-Hexadecatrienoyl-CoA] [chloroplastMembrane]
   Genes: CFC21_074968 or CFC21_080947

46. long chain fatty acyl-CoA synthetase (LACS_h7), EC 6.2.1.3
   Adenosine 5-triphosphate [chloroplast] + CoA [chloroplast] + [FA0101] FA 18:2(9Z,12Z) [chloroplastMembrane] => Diphosphate, Pyrophosphate [chloroplast] + Adenosine 5-monophosphate [chloroplast] + [FA0705] CoA 18:2(9Z,12Z) [Linoleoyl-CoA] [chloroplastMembrane]
   Genes: CFC21_074968 or CFC21_080947

47. long chain fatty acyl-CoA synthetase (LACS_h8), EC 6.2.1.3
   Adenosine 5-triphosphate [chloroplast] + CoA [chloroplast] + [FA0101] FA 18:3(9Z,12Z,15Z) [chloroplastMembrane] => Diphosphate, Pyrophosphate [chloroplast] + Adenosine 5-monophosphate [chloroplast] + [FA0705] CoA 18:3(9Z,12Z,15Z) [Linolenoyl-CoA] [chloroplastMembrane]
   Genes: CFC21_074968 or CFC21_080947